Cardiolipin Biosynthesis CL(13:0/i-13:0/a-15:0/24:0) (SMP0271564)

Organism: Mus musculus
Category: Metabolite Pathway / Metabolic

Summary:
Cardiolipin (CL) is an important component of the inner mitochondrial membrane where it constitutes about 20% of the total lipid composition. It is essential for the optimal function of numerous enzymes that are involved in mitochondrial energy metabolism (Wikipedia). Cardiolipin biosynthesis occurs mainly in the mitochondria, but there also exists an alternative synthesis route for CDP-diacylglycerol that takes place in the endoplasmic reticulum. This second route may supplement this pathway. All membrane-localized enzymes are coloured dark green in the image. First, dihydroxyacetone phosphate (or glycerone phosphate) from glycolysis is used by the cytosolic enzyme glycerol-3-phosphate dehydrogenase [NAD(+)] to synthesize sn-glycerol 3-phosphate. Second, the mitochondrial outer membrane enzyme glycerol-3-phosphate acyltransferase esterifies an acyl-group to the sn-1 position of sn-glycerol 3-phosphate to form 1-acyl-sn-glycerol 3-phosphate (lysophosphatidic acid or LPA). Third, the enzyme 1-acyl-sn-glycerol-3-phosphate acyltransferase converts LPA into phosphatidic acid (PA or 1,2-diacyl-sn-glycerol 3-phosphate) by esterifying an acyl-group to the sn-2 position of the glycerol backbone. PA is then transferred to the inner mitochondrial membrane to continue cardiolipin synthesis. Fourth, magnesium-dependent phosphatidate cytidylyltransferase catalyzes the conversion of PA into CDP-diacylglycerol. Fifth, CDP-diacylglycerol--glycerol-3-phosphate 3-phosphatidyltransferase synthesizes phosphatidylglycerophosphate (PGP). Sixth, phosphatidylglycerophosphatase and protein-tyrosine phosphatase dephosphorylates PGP to form phosphatidylglycerol (PG). Last, cardiolipin synthase catalyzes the synthesis of cardiolipin by transferring a phosphatidyl group from a second CDP-diacylglycerol to PG. It requires a divalent metal cation cofactor.

References:
PMID 3027100, PMID 3755721, PMID 3015943, PMID 1721057, PMID 16682971, PMID 16141072